One subsystem of Pseudomonas_E_qingdaonensis_S29_bc29_testmultiplegenomes (TheMEMOLab/SalmonMicrobialGenomeAtlas_SMGA), a genome-scale metabolic model of an organism or community that the file does not name: 19 reactions and 24 genes.
The model file names no subsystems; reactions are grouped by the subsystem or pathway that their identifiers have in BiGG, VMH, KEGG or MetaCyc, so a group may be only a fragment of its pathway.

- Acetyl-CoA + Propanoyl-CoA <=> Coenzyme A + 2-Methyl-3-acetoacetyl-CoA in the cytosol. acetyl CoA propanoyl CoA 2 C acetyltransferase (EC 2.3.1.16, 2.3.1.9), encoded by Pseudomonas_E_qingdaonensis_S29_bc29__testmultiplegenomes.RAST.CDS.592 or Pseudomonas_E_qingdaonensis_S29_bc29__testmultiplegenomes.RAST.CDS.2427 or Pseudomonas_E_qingdaonensis_S29_bc29__testmultiplegenomes.RAST.CDS.2192 or Pseudomonas_E_qingdaonensis_S29_bc29__testmultiplegenomes.RAST.CDS.4036.
- Nicotinamide adenine dinucleotide + (S)-3-Hydroxy-2-methylbutyryl-CoA <=> H+ + Nicotinamide adenine dinucleotide - reduced + 2-Methyl-3-acetoacetyl-CoA in the cytosol. 2S 3S 3 hydroxy 2 methylbutanoyl CoA NAD plus oxidoreductase (EC 1.1.1.178, 1.1.1.35), encoded by Pseudomonas_E_qingdaonensis_S29_bc29__testmultiplegenomes.RAST.CDS.591 or Pseudomonas_E_qingdaonensis_S29_bc29__testmultiplegenomes.RAST.CDS.590.
- H2O + Nicotinamide adenine dinucleotide + L-Leucine <=> H+ + Ammonium + Nicotinamide adenine dinucleotide - reduced + 4-Methyl-2-oxopentanoate in the cytosol. L leucine NAD plus oxidoreductase deaminating (EC 1.4.1.9), encoded by Pseudomonas_E_qingdaonensis_S29_bc29__testmultiplegenomes.RAST.CDS.5932.
- 2-Oxoglutarate + L-Leucine <=> L-Glutamate + 4-Methyl-2-oxopentanoate in the cytosol. L Leucine 2 oxoglutarate aminotransferase (EC 2.6.1.42, 2.6.1.6, 2.6.1.67), encoded by Pseudomonas_E_qingdaonensis_S29_bc29__testmultiplegenomes.RAST.CDS.2466.
- H+ + Thiamine diphosphate + 4-Methyl-2-oxopentanoate => CO2 + 3-Methyl-1-hydroxybutyl-TPP in the cytosol. R07601 (EC 1.2.4.4), encoded by (Pseudomonas_E_qingdaonensis_S29_bc29__testmultiplegenomes.RAST.CDS.2897 or Pseudomonas_E_qingdaonensis_S29_bc29__testmultiplegenomes.RAST.CDS.2896) and Pseudomonas_E_qingdaonensis_S29_bc29__testmultiplegenomes.RAST.CDS.2898.
- 2-Oxoglutarate + L-Valine <=> L-Glutamate + 3-Methyl-2-oxobutanoate in the cytosol. L Valine 2 oxoglutarate aminotransferase (EC 2.6.1.42, 2.6.1.6), encoded by Pseudomonas_E_qingdaonensis_S29_bc29__testmultiplegenomes.RAST.CDS.2466.
- H2O + Nicotinamide adenine dinucleotide + L-Valine <=> H+ + Ammonium + Nicotinamide adenine dinucleotide - reduced + 3-Methyl-2-oxobutanoate in the cytosol. L Valine NAD plus oxidoreductasedeaminating (EC 1.4.1.-, 1.4.1.23, 1.4.1.9), encoded by Pseudomonas_E_qingdaonensis_S29_bc29__testmultiplegenomes.RAST.CDS.5932.
- H+ + Thiamine diphosphate + 3-Methyl-2-oxobutanoate => CO2 + 2m1hptpp in the cytosol. R07599 (EC 1.2.4.4), encoded by (Pseudomonas_E_qingdaonensis_S29_bc29__testmultiplegenomes.RAST.CDS.2897 or Pseudomonas_E_qingdaonensis_S29_bc29__testmultiplegenomes.RAST.CDS.2896) and Pseudomonas_E_qingdaonensis_S29_bc29__testmultiplegenomes.RAST.CDS.2898.
- Lipoamide + 2m1hptpp <=> Thiamine diphosphate + S-(2-Methylpropanoyl)-dihydrolipoamide in the cytosol. R07600 (EC 1.2.4.4), encoded by (Pseudomonas_E_qingdaonensis_S29_bc29__testmultiplegenomes.RAST.CDS.2897 or Pseudomonas_E_qingdaonensis_S29_bc29__testmultiplegenomes.RAST.CDS.2896) and Pseudomonas_E_qingdaonensis_S29_bc29__testmultiplegenomes.RAST.CDS.2898.
- Dihydrolipoamide + Isobutyryl-CoA <=> Coenzyme A + S-(2-Methylpropanoyl)-dihydrolipoamide in the cytosol. 2 methylpropanoyl CoA enzyme N6 dihydrolipoyllysine S 2 methylpropanoyltransferase (EC 2.3.1.168), encoded by Pseudomonas_E_qingdaonensis_S29_bc29__testmultiplegenomes.RAST.CDS.2899.
- H+ + Thiamine diphosphate + (S)-3-Methyl-2-oxopentanoate => CO2 + 2m1hbtpp in the cytosol. R07603 (EC 1.2.4.4), encoded by (Pseudomonas_E_qingdaonensis_S29_bc29__testmultiplegenomes.RAST.CDS.2897 or Pseudomonas_E_qingdaonensis_S29_bc29__testmultiplegenomes.RAST.CDS.2896) and Pseudomonas_E_qingdaonensis_S29_bc29__testmultiplegenomes.RAST.CDS.2898.
- 2-Oxoglutarate + L-Isoleucine <=> L-Glutamate + (S)-3-Methyl-2-oxopentanoate in the cytosol. L Isoleucine 2 oxoglutarate aminotransferase (EC 2.6.1.42), encoded by Pseudomonas_E_qingdaonensis_S29_bc29__testmultiplegenomes.RAST.CDS.2466.
- Hydroxymethylglutaryl CoA <=> H2O + 3-Methylglutaconyl-CoA in the cytosol. S 3 Hydroxy 3 methylglutaryl CoA hydro lyase trans 3 methylglutaconyl CoA forming (EC 4.2.1.18), encoded by Pseudomonas_E_qingdaonensis_S29_bc29__testmultiplegenomes.RAST.CDS.2011.
- Flavin adenine dinucleotide reduced + 3-Methylbut-2-enoyl-CoA => H+ + Flavin adenine dinucleotide oxidized + Isovaleryl-CoA in the cytosol. 3 methylbutanoyl CoA acceptor 2 3 oxidoreductase (EC 1.3.8.4, 1.3.99.10, 1.3.99.3), encoded by Pseudomonas_E_qingdaonensis_S29_bc29__testmultiplegenomes.RAST.CDS.2007.
- ATP + Bicarbonate + 3-Methylbut-2-enoyl-CoA => H+ + ADP + Phosphate + 3-Methylglutaconyl-CoA in the cytosol. 3 Methylcrotonoyl CoA carbon dioxide ligase ADP forming (EC 6.4.1.4), encoded by (Pseudomonas_E_qingdaonensis_S29_bc29__testmultiplegenomes.RAST.CDS.2012 or Pseudomonas_E_qingdaonensis_S29_bc29__testmultiplegenomes.RAST.CDS.2014 or Pseudomonas_E_qingdaonensis_S29_bc29__testmultiplegenomes.RAST.CDS.2013) or (Pseudomonas_E_qingdaonensis_S29_bc29__testmultiplegenomes.RAST.CDS.2009 or Pseudomonas_E_qingdaonensis_S29_bc29__testmultiplegenomes.RAST.CDS.2008 or Pseudomonas_E_qingdaonensis_S29_bc29__testmultiplegenomes.RAST.CDS.2010).
- L-Alanine + 2-Methyl-3-oxopropanoate <=> Pyruvate + 3aib_L in the cytosol. L Alanine 3 oxopropanoate aminotransferase (EC 2.6.1.18), encoded by Pseudomonas_E_qingdaonensis_S29_bc29__testmultiplegenomes.RAST.CDS.5165 or Pseudomonas_E_qingdaonensis_S29_bc29__testmultiplegenomes.RAST.CDS.4013.
- (S)-3-Hydroxy-2-methylbutyryl-CoA <=> H2O + Trans-2-Methylbut-2-enoyl-CoA in the cytosol. 2S 3S 3 Hydroxy 2 methylbutanoyl CoA hydro liase (EC 4.2.1.17), encoded by Pseudomonas_E_qingdaonensis_S29_bc29__testmultiplegenomes.RAST.CDS.591 or Pseudomonas_E_qingdaonensis_S29_bc29__testmultiplegenomes.RAST.CDS.590.
- H2O + 2-Methylprop-2-enoyl-CoA <=> (S)-3-Hydroxyisobutyryl-CoA in the cytosol. S 3 Hydroxyisobutyryl CoA hydro lyase (EC 4.2.1.17), encoded by Pseudomonas_E_qingdaonensis_S29_bc29__testmultiplegenomes.RAST.CDS.591 or Pseudomonas_E_qingdaonensis_S29_bc29__testmultiplegenomes.RAST.CDS.590.
- H2O + (S)-3-Hydroxyisobutyryl-CoA => H+ + Coenzyme A + 3-Hydroxy-2-methylpropanoate in the cytosol. S 3 Hydroxyisobutyryl CoA hydrolase (EC 3.1.2.4), encoded by Pseudomonas_E_qingdaonensis_S29_bc29__testmultiplegenomes.RAST.CDS.6205 or Pseudomonas_E_qingdaonensis_S29_bc29__testmultiplegenomes.RAST.CDS.1669.

Genes: Pseudomonas_E_qingdaonensis_S29_bc29__testmultiplegenomes.RAST.CDS.592, Pseudomonas_E_qingdaonensis_S29_bc29__testmultiplegenomes.RAST.CDS.2427, Pseudomonas_E_qingdaonensis_S29_bc29__testmultiplegenomes.RAST.CDS.2192, Pseudomonas_E_qingdaonensis_S29_bc29__testmultiplegenomes.RAST.CDS.4036, Pseudomonas_E_qingdaonensis_S29_bc29__testmultiplegenomes.RAST.CDS.5932, Pseudomonas_E_qingdaonensis_S29_bc29__testmultiplegenomes.RAST.CDS.2466, Pseudomonas_E_qingdaonensis_S29_bc29__testmultiplegenomes.RAST.CDS.2011, Pseudomonas_E_qingdaonensis_S29_bc29__testmultiplegenomes.RAST.CDS.2899, Pseudomonas_E_qingdaonensis_S29_bc29__testmultiplegenomes.RAST.CDS.2007, Pseudomonas_E_qingdaonensis_S29_bc29__testmultiplegenomes.RAST.CDS.2012, Pseudomonas_E_qingdaonensis_S29_bc29__testmultiplegenomes.RAST.CDS.2014, Pseudomonas_E_qingdaonensis_S29_bc29__testmultiplegenomes.RAST.CDS.2013, Pseudomonas_E_qingdaonensis_S29_bc29__testmultiplegenomes.RAST.CDS.2009, Pseudomonas_E_qingdaonensis_S29_bc29__testmultiplegenomes.RAST.CDS.2008, Pseudomonas_E_qingdaonensis_S29_bc29__testmultiplegenomes.RAST.CDS.2010, Pseudomonas_E_qingdaonensis_S29_bc29__testmultiplegenomes.RAST.CDS.5165, Pseudomonas_E_qingdaonensis_S29_bc29__testmultiplegenomes.RAST.CDS.4013, Pseudomonas_E_qingdaonensis_S29_bc29__testmultiplegenomes.RAST.CDS.591, Pseudomonas_E_qingdaonensis_S29_bc29__testmultiplegenomes.RAST.CDS.590, Pseudomonas_E_qingdaonensis_S29_bc29__testmultiplegenomes.RAST.CDS.6205, Pseudomonas_E_qingdaonensis_S29_bc29__testmultiplegenomes.RAST.CDS.1669, Pseudomonas_E_qingdaonensis_S29_bc29__testmultiplegenomes.RAST.CDS.2897, Pseudomonas_E_qingdaonensis_S29_bc29__testmultiplegenomes.RAST.CDS.2896, Pseudomonas_E_qingdaonensis_S29_bc29__testmultiplegenomes.RAST.CDS.2898

Subsystem: Valine, leucine and isoleucine degradation